Cardiolipin Biosynthesis CL(i-12:0/i-12:0/i-20:0/a-17:0) (SMP0051317, PW052225)

Organism: Homo sapiens
Category: Disease

Summary:
Cardiolipin (CL) is an important component of the inner mitochondrial membrane where it constitutes about 20% of the total lipid composition. It is essential for the optimal function of numerous enzymes that are involved in mitochondrial energy metabolism. (Wikipedia) Cardiolipin biosynthesis occurs mainly in the mitochondria, but there also exists an alternative synthesis route for CDP-diacylglycerol that takes place in the endoplasmic reticulum. This second route may supplement this pathway. All membrane-localized enzymes are coloured dark green in the image. First, dihydroxyacetone phosphate (or glycerone phosphate) from glycolysis is used by the cytosolic enzyme glycerol-3-phosphate dehydrogenase [NAD(+)] to synthesize sn-glycerol 3-phosphate. Second, the mitochondrial outer membrane enzyme glycerol-3-phosphate acyltransferase esterifies an acyl-group to the sn-1 position of sn-glycerol 3-phosphate to form 1-acyl-sn-glycerol 3-phosphate (lysophosphatidic acid or LPA). Third, the enzyme 1-acyl-sn-glycerol-3-phosphate acyltransferase converts LPA into phosphatidic acid (PA or 1,2-diacyl-sn-glycerol 3-phosphate) by esterifying an acyl-group to the sn-2 position of the glycerol backbone. PA is then transferred to the inner mitochondrial membrane to continue cardiolipin synthesis. Fourth, magnesium-dependent phosphatidate cytidylyltransferase catalyzes the conversion of PA into CDP-diacylglycerol. Fifth, CDP-diacylglycerol--glycerol-3-phosphate 3-phosphatidyltransferase synthesizes phosphatidylglycerophosphate (PGP). Sixth, phosphatidylglycerophosphatase and protein-tyrosine phosphatase dephosphorylates PGP to form phosphatidylglycerol (PG). Last, cardiolipin synthase catalyzes the synthesis of cardiolipin by transferring a phosphatidyl group from a second CDP-diacylglycerol to PG. It requires a divalent metal cation cofactor. Newly synthesized cardiolipins undergo remodeling, a process carried out by the enzyme tafazzin. A mutated tafazzin gene disrupts this post-synthetic remodeling and causes Barth syndrome (BTHS), an X-linked human disease (PMID: 16973164). BTHS patients seem to lack acyl specificity and consequently, many potential cardiolipin species can exist (PMID: 16226238).

Steps:
1. NADH + Dihydroxyacetone phosphate + Hydrogen Ion => NAD + Glycerol 3-phosphate; catalyst: Glycerol-3-phosphate dehydrogenase [NAD(+)], cytoplasmic (GPD1)
2. Isododecanoyl-CoA + Glycerol 3-phosphate => Coenzyme A + LPA(i-12:0/0:0); catalyst: Glycerol-3-phosphate acyltransferase 1, mitochondrial (GPAM)
3. LPA(i-12:0/0:0) + Isododecanoyl-CoA => Coenzyme A + PA(i-12:0/i-12:0); catalyst: 1-acyl-sn-glycerol-3-phosphate acyltransferase epsilon (AGPAT5)
4. PA(i-12:0/i-12:0) + Cytidine triphosphate => Pyrophosphate + CDP-DG(i-12:0/i-12:0); catalyst: Phosphatidate cytidylyltransferase 2 (CDS2); EC 2.7.7.41
5. CDP-DG(i-12:0/i-12:0) + Glycerol 3-phosphate => Cytidine monophosphate + PGP(i-12:0/i-12:0); catalyst: CDP-diacylglycerol--glycerol-3-phosphate 3-phosphatidyltransferase, mitochondrial (PGS1); EC 2.7.8.5
6. Water + PGP(i-12:0/i-12:0) => PG(i-12:0/i-12:0) + Phosphate; catalyst: Phosphatidylglycerophosphatase and protein-tyrosine phosphatase 1 (PTPMT1)
7. PG(i-12:0/i-12:0) + CDP-DG(i-20:0/a-17:0) => Cytidine monophosphate + CL(i-12:0/i-12:0/i-20:0/a-17:0); catalyst: Cardiolipin synthase (CRLS1)

Linked pathways:
Glycolysis via Dihydroxyacetone phosphate

Proteins:
Phosphatidate cytidylyltransferase 2 (CDS2, O95674); Cardiolipin synthase (CRLS1, Q9UJA2); CDP-diacylglycerol--glycerol-3-phosphate 3-phosphatidyltransferase, mitochondrial (PGS1, Q32NB8); Glycerol-3-phosphate acyltransferase 1, mitochondrial (GPAM, Q9HCL2); Glycerol-3-phosphate dehydrogenase [NAD(+)], cytoplasmic (GPD1, P21695); Phosphatidylglycerophosphatase and protein-tyrosine phosphatase 1 (PTPMT1, Q8WUK0); 1-acyl-sn-glycerol-3-phosphate acyltransferase epsilon (AGPAT5, Q9NUQ2)

Metabolites:
CDP-DG(i-12:0/i-12:0); CDP-DG(i-20:0/a-17:0); CL(i-12:0/i-12:0/i-20:0/a-17:0); Coenzyme A; Cytidine monophosphate; Cytidine triphosphate; Dihydroxyacetone phosphate; Glycerol 3-phosphate; Hydrogen Ion; Isododecanoyl-CoA; LPA(i-12:0/0:0); NAD; NADH; PA(i-12:0/i-12:0); PG(i-12:0/i-12:0); PGP(i-12:0/i-12:0); Phosphate; Pyrophosphate; Water

References:
PMID 16678169, PMID 21173190, PMID 22409430, PMID 18238778, PMID 16460752, PMID 24549054, PMID 7772607, PMID 14702039, PMID 17974005